SRR9220595.asm1 (Gibbons-Lab/2021_microbiome_course_data): Nitrogen metabolism
Organism: an organism or community that the file does not name
29 reactions and 36 genes.
The model file names no subsystems; reactions are grouped by the subsystem or pathway that their identifiers have in BiGG, VMH, KEGG or MetaCyc, so a group may be only a fragment of its pathway.

1. 4-(2-Aminoethyl)-1,2-benzenediol:oxygen oxidoreductase(deaminating)(flavin-containing) (42A12BOOXpp), EC 1.4.3.21, 1.4.3.4, 1.4.9.2, 1.4.99.4
   Dopamine + H2O + O2 → 3,4-Dihydroxyphenylacetaldehyde + Hydrogen peroxide + Ammonium  (periplasm)
   Genes: k141_106_16

2. Allantoinase (ALLTN), EC 3.5.2.5
   Allantoin + H2O → Allantoate + H+  (cytosol)
   Genes: k141_223_38 or k141_429_10

3. Allantoate amidinohydrolase (ALLTAMH2)
   Allantoate + H2O + 2 H+ → CO2 + Ammonium + S-ureidoglycine  (cytosol)
   Genes: k141_223_34

4. Ureidoglycine aminohydrolase (UGCIAMH)
   H2O + S-ureidoglycine → Ammonium + (-)-Ureidoglycolate  (cytosol)
   Genes: k141_223_35

5. Ureidoglycolate hydrolase (UGLYCH), EC 3.5.1.116, 3.5.3.19
   H2O + 2 H+ + (-)-Ureidoglycolate → CO2 + Glyoxylate + 2 Ammonium  (cytosol)
   Genes: k141_223_44

6. ANDO1
   Anthranilate + NADH + O2 + 2 H+ → Catechol + CO2 + NAD+ + Ammonia  (cytosol)
   Genes: k141_352_184

7. ANDO2
   Anthranilate + NADPH + O2 + 2 H+ → Catechol + CO2 + NADP+ + Ammonia  (cytosol)
   Genes: k141_352_184

8. Carbamate kinase (CBMKr), EC 2.7.2.2
   ATP + CO2 + Ammonium ⇌ ADP + Carbamoyl phosphate + 2 H+  (cytosol)
   Genes: k141_116_13 or k141_223_29 or k141_429_11

9. Cyanate aminohydrolase (CYNTAH), EC 4.2.1.104
   Cyanate + 3 H+ + Bicarbonate → 2 CO2 + Ammonium  (cytosol)
   Genes: k141_250_27

10. Carboxylic acid dissociation (H2CO3D)
   CO2 + H2O ⇌ Carbonic acid  (cytosol)
   Genes: k141_250_28

11. NADH:flavorubredoxin oxidoreductase (NHFRBO), EC 1.7.1.14
   H+ + NADH + 2 Nitric oxide → H2O + Nitrous oxide + NAD+  (cytosol)
   Genes: k141_221_143 and k141_221_144

12. Nitrate reductase (Ubiquinol-8) (NO3R1bpp)
   Nitrate [periplasm] + Ubiquinol-8 [cytosol] → H2O [periplasm] + Nitrite [periplasm] + Ubiquinone-8 [cytosol]
   Genes: (k141_631_78 and k141_631_79 and k141_631_82) or (k141_631_78 and k141_631_79 and k141_631_80 and k141_631_81 and k141_631_82)

13. Nitrite Reductase (Ubiquinole-8, periplasm) (NTRIR3pp)
   2 H+ [periplasm] + Nitrite [periplasm] + 3 Ubiquinol-8 [cytosol] → 2 H2O [periplasm] + Ammonium [periplasm] + 3 Ubiquinone-8 [cytosol]
   Genes: (k141_46_64 and k141_46_66 and k141_46_67) or (k141_46_64 and k141_46_65 and k141_46_66 and k141_46_67)

14. Nitrite Reductase (Menaquinole-8, periplasm) (NTRIR4pp)
   2 H+ [periplasm] + 3 Menaquinol 8 [cytosol] + Nitrite [periplasm] → 2 H2O [periplasm] + 3 Menaquinone 8 [cytosol] + Ammonium [periplasm]
   Genes: (k141_46_64 and k141_46_66 and k141_46_67) or (k141_46_64 and k141_46_65 and k141_46_66 and k141_46_67)

15. Nitrate reductase (Menaquinol-8) (periplasm) (NO3R2bpp), EC 1.7.99.4
   Menaquinol 8 [cytosol] + Nitrate [periplasm] → H2O [periplasm] + Menaquinone 8 [cytosol] + Nitrite [periplasm]
   Genes: (k141_631_78 and k141_631_79 and k141_631_82) or (k141_631_78 and k141_631_79 and k141_631_82 and k141_631_83)

16. Nitric oxide dioxygenase (NODOx), EC 1.14.12.17
   NADH + 2 Nitric oxide + 2 O2 → H+ + NAD+ + 2 Nitrate  (cytosol)
   Genes: k141_352_198

17. Ferredoxin-nitrate reductase (NAR_syn), EC 1.7.7.2
   2 Reduced ferredoxin + 2 H+ + Nitrate → 2 Oxidized ferredoxin + H2O + Nitrite  (cytosol)
   Genes: k141_357_16

18. Nitrite Reductase (NADPH) (NTRIR2y), EC 1.7.1.4
   5 H+ + 3 NADPH + Nitrite → 2 H2O + 3 NADP+ + Ammonium  (cytosol)
   Genes: k141_200_28

19. Nitrite reductase (NADH) (NTRIRx)
   4 H+ + 3 NADH + Nitrite → H2O + 3 NAD+ + Ammonium hydroxide  (cytosol)
   Genes: k141_200_28

20. Nitrite reductase (NADPH) (NTRIRy), EC 1.7.1.4
   4 H+ + 3 NADPH + Nitrite → H2O + 3 NADP+ + Ammonium hydroxide  (cytosol)
   Genes: k141_200_28

21. Nitrate reductase (NADH) (NITR), EC 1.7.1.1, 1.7.1.2
   H+ + NADH + Nitrate → H2O + NAD+ + Nitrite  (cytosol)
   Genes: k141_221_89 or k141_745_289

22. Nitrate reductase (Cytochrome c) periplasmic (NO3R3pp)
   2 Ferrocytochrome C [cytosol] + 4 H+ [cytosol] + Nitrate [cytosol] → 2 Ferricytochrome c [cytosol] + H2O [cytosol] + 2 H+ [periplasm] + Nitrite [cytosol]
   Genes: (k141_335_11 and k141_335_12) or (k141_335_11 and k141_335_12 and k141_335_14)

23. Nitric oxide dioxygenase (NODOy), EC 1.14.12.17
   NADPH + 2 Nitric oxide + 2 O2 → H+ + NADP+ + 2 Nitrate  (cytosol)
   Genes: k141_352_198

24. Phenethylamine oxidase (PEAMNOpp), EC 1.4.3.21, 1.4.3.22, 1.4.3.4, 1.4.3.6
   H2O + O2 + Phenethylamine → Hydrogen peroxide + Ammonium + Phenylacetaldehyde  (periplasm)
   Genes: k141_106_16

25. Tyramine:oxygen oxidoreductase(deaminating)(flavin-containing) (periplasm) (TYROXDApp), EC 1.4.3.21, 1.4.3.22, 1.4.3.4, 1.4.9.2, 1.4.99.4
   H2O + O2 + Tyramine → 4-Hydroxyphenylacetaldehyde + Hydrogen peroxide + Ammonium  (periplasm)
   Genes: k141_106_16

26. Urea carboxylase (UREASE), EC 6.3.4.6
   ATP + Bicarbonate + Urea ⇌ ADP + Allophanate + H+ + Phosphate  (cytosol)
   Genes: k141_226_10

27. Allophanate hydrolase (ALPHNH), EC 3.5.1.54
   Allophanate + H2O + 3 H+ → 2 CO2 + 2 Ammonium  (cytosol)
   Genes: k141_226_10 or k141_226_9 or (k141_226_10 and k141_226_9)

28. Glutamate dehydrogenase (NAD) (GDH1), EC 1.4.1.2, 1.4.1.3, 1.4.1.4
   L-Glutamate + H2O + NAD+ ⇌ 2-Oxoglutarate + 2 H+ + NADH + Ammonia  (cytosol)
   Genes: k141_745_114

29. L-glutamate ferredoxin oxidoreductase (GLMS_syn), EC 1.4.7.1
   2-Oxoglutarate + 2 Reduced ferredoxin + L-Glutamine + 2 H+ → 2 Oxidized ferredoxin + 2 L-Glutamate  (cytosol)
   Genes: k141_342_72

Genes: k141_106_16, k141_223_34, k141_223_38, k141_429_10, k141_226_10, k141_226_9, k141_352_184, k141_116_13, k141_223_29, k141_429_11, k141_250_27, k141_745_114, k141_342_72, k141_250_28, k141_357_16, k141_221_143, k141_221_144, k141_221_89, k141_745_289, k141_631_78, k141_631_79, k141_631_82, k141_631_80, k141_631_81, k141_631_83, k141_335_11, k141_335_12, k141_335_14, k141_352_198, k141_200_28, k141_46_64, k141_46_66, k141_46_67, k141_46_65, k141_223_35, k141_223_44